methylgallate degradation in Enterococcus faecalis
Subsystem of KB1 (AGStecher/OMM12-Resource), a genome-scale metabolic model of Enterococcus faecalis. It holds 3 reactions and 7 genes.

reaction | equation | compartment | EC | gene rule | PMID
oxaloacetate carboxy-lyase (pyruvate-forming) | H+ + Oxaloacetate -> CO2 + Pyruvate | cytosol | 4.1.1.112, 4.1.1.3, 7.2.4.2 | ((QQR12717_1 or QQR13378_1) and QQR13382_1) or QQR11936_1 or QQR13377_1 | -
D-4-Hydroxy-2-oxoglutarate glyoxylate-lyase | (2R)-2-hydroxy-4-oxopentanedioate <-> Pyruvate + Glyoxalate | cytosol | 4.1.1.112, 4.1.1.3, 7.2.4.2 | ((QQR12717_1 or QQR13378_1) and QQR13382_1) or QQR11563_1 or QQR13092_1 | -
methyloxaloacetate carboxy-lyase (2-oxobutanoate-forming) | H+ + Methyloxaloacetate -> CO2 + 2-Oxobutyrate | cytosol | 4.1.1.112, 4.1.1.3, 7.2.4.2 | (QQR12717_1 or QQR13378_1) and QQR13382_1 | -

Genes: QQR12717_1, QQR13378_1, QQR13382_1, QQR11936_1, QQR13377_1, QQR11563_1, QQR13092_1